Organism: Bos taurus
Category: Metabolic

Steps
1. NADH + Dihydroxyacetone phosphate + Hydrogen Ion => NAD + Glycerol 3-phosphate; catalysed by Glycerol-3-phosphate dehydrogenase [NAD(+)], cytoplasmic (GPD1)
2. Heneicosanoyl-CoA + Glycerol 3-phosphate => Coenzyme A + LPA(21:0/0:0); catalysed by Dihydroxyacetone phosphate acyltransferase (GNPAT)
3. Transport: LPA(21:0/0:0) [Mitochondrial Outer Membrane] => LPA(21:0/0:0) [Endoplasmic Reticulum Membrane]
4. Anteisoheneicosanoyl-CoA + LPA(21:0/0:0) => Coenzyme A + PA(21:0/a-21:0); catalysed by 1-acyl-sn-glycerol-3-phosphate acyltransferase alpha (AGPAT1)
5. PA(21:0/a-21:0) + Water => DG(21:0/a-21:0/0:0) + Phosphate; catalysed by Lipin 1 (LPIN1)
6. Isopentadecanoyl-CoA + DG(21:0/a-21:0/0:0) => Coenzyme A + TG(21:0/a-21:0/i-15:0); catalysed by Diacylglycerol O-acyltransferase 1 (DGAT1)

Linked pathways
Glycolysis via Dihydroxyacetone phosphate

Proteins
Glycerol-3-phosphate dehydrogenase [NAD(+)], cytoplasmic (GPD1, Q5EA88); Dihydroxyacetone phosphate acyltransferase (GNPAT, A4IF87); Lipin 1 (LPIN1, E1BPE8); Diacylglycerol O-acyltransferase 1 (DGAT1, Q8MK44); 1-acyl-sn-glycerol-3-phosphate acyltransferase alpha (AGPAT1, Q95JH2)

Metabolites
Anteisoheneicosanoyl-CoA; Coenzyme A; DG(21:0/a-21:0/0:0); Dihydroxyacetone phosphate; Glycerol 3-phosphate; Heneicosanoyl-CoA; Hydrogen Ion; Isopentadecanoyl-CoA; LPA(21:0/0:0); NAD; NADH; PA(21:0/a-21:0); Phosphate; TG(21:0/a-21:0/i-15:0); Water

Summary
A triglyceride (TG, triacylglycerol, TAG, or triacylglyceride) is an ester derived from glycerol and three fatty acids. Triglycerides are the main constituents of body fat in humans and other animals, as well as vegetable fat. They are also present in the blood to enable the bidirectional transference of adipose fat and blood glucose from the liver, and are a major component of human skin oils (Wikipedia). De novo biosynthesis of triglycerides is also known as the phosphatidic acid pathway, and it is mainly associated with the liver and adipose tissue. All membrane-localized enzymes are coloured dark green in the image. First, dihydroxyacetone phosphate (or glycerone phosphate) from glycolysis is used by the cytosolic enzyme glycerol-3-phosphate dehydrogenase [NAD(+)] to synthesize sn-glycerol 3-phosphate. Second, the mitochondrial outer membrane enzyme glycerol-3-phosphate acyltransferase esterifies an acyl-group to the sn-1 position of sn-glycerol 3-phosphate to form 1-acyl-sn-glycerol 3-phosphate (lysophosphatidic acid or LPA). The next three steps are localized to the endoplasmic reticulum membrane. The enzyme 1-acyl-sn-glycerol-3-phosphate acyltransferase converts LPA into phosphatidic acid (1,2-diacyl-sn-glycerol 3-phosphate) by esterifying an acyl-group to the sn-2 position of the glycerol backbone. Next, magnesium-dependent phosphatidate phosphatase catalyzes the conversion of phosphatidic acid into diacylglycerol. Last, the enzyme diacylglycerol O-acyltransferase synthesizes triacylglycerol from diacylglycerol and a fatty acyl-CoA.

Pathway: De Novo Triacylglycerol Biosynthesis TG(21:0/a-21:0/i-15:0) (SMP0109660, PW110703)